1403336.3 (emmamglass/Bacterial_Pathogens_GENRE_Database): Streptomycin biosynthesis
Organism: Porphyromonas gingivalis AJW4
6 reactions and 9 genes.
The model file names no subsystems; reactions are grouped by the subsystem or pathway that their identifiers have in BiGG, VMH, KEGG or MetaCyc, so a group may be only a fragment of its pathway.
Gene identifiers with a prefix, such as bsau:DWV08_14330, appear to be sequence matches in KEGG and can belong to other species.

1. myo-Inositol:NAD+ 2-oxidoreductase (rxn00879_c), EC 1.1.1.18
   L-Inositol + NAD ⇌ 2-Inosose + NADH + H+  (cytosol)
   Genes: bsau:DWV08_14330 or saci:Sinac_5086

2. Dttp:Alpha-D-Glucose-1-Phosphate Thymidylyltransferase (rxn33715_c), EC 2.7.7.24
   Glucose-1-phosphate + TTP ⇌ PPi + dTDPglucose  (cytosol)
   Genes: pgi:PG_1563 or xyl:ET495_09035

3. Dtdp-Glucose 4,6-Dehydratase (rxn33182_c), EC 4.2.1.46
   dTDPglucose → H2O + dTDP-4-oxo-6-deoxy-D-glucose  (cytosol)
   Genes: pgi:PG_1560

4. dTDP-4-dehydro-6-deoxy-D-glucose 3,5-epimerase (rxn02000_c), EC 5.1.3.13
   dTDP-4-oxo-6-deoxy-D-glucose ⇌ dTDP-4-oxo-L-rhamnose  (cytosol)
   Genes: pgi:PG_1562

5. Dtdp-4-Dehydrorhamnose Reductase (rxn32259_c), EC 1.1.1.133
   NADPH + H+ + dTDP-4-oxo-L-rhamnose ⇌ dTDP-rhamnose + NADP  (cytosol)
   Genes: pgi:PG_1561

6. Hexokinase (rxn34232_c), EC 2.7.1.1, 2.7.1.2
   ATP + D-Glucose ⇌ ADP + H+ + D-glucose-6-phosphate  (cytosol)
   Genes: myl:C3E77_01360 or pgt:PGTDC60_0564